Metabolic pathways - Escherichia coli UM146 (part 10 of 10)
KEGG pathway elu01100
Organism: Escherichia coli UM146 (Prokaryotes > Bacteria > Enterobacteria > Escherichia)
The steps and any description are KEGG's general ones. This genome's genes are matched to them by orthology.

Further reactions
Deoxyuridine <=> dUMP. dUMP + H2O <=> Deoxyuridine + Orthophosphate (R02102, EC 3.1.3.5, 3.1.3.89, 3.1.3.-). Catalysed by 5'-nucleotidase: UM146_14230; 5'/3'-nucleotidase: surE; 5'-nucleotidase: UM146_03330; 5'-deoxynucleotidase: UM146_05360; pyrimidine 5'-nucleotidase: UM146_22620; 5'-nucleotidase / UDP-sugar diphosphatase: ushA.
Deoxyuridine <=> Uracil. Deoxyuridine + Orthophosphate <=> Uracil + 2-Deoxy-D-ribose 1-phosphate (R02484, EC 2.4.2.3, 2.4.2.4, 2.4.2.1). Catalysed by uridine phosphorylase: UM146_19385; thymidine phosphorylase: deoA; purine-nucleoside phosphorylase: UM146_04590; purine-nucleoside phosphorylase: deoD.
(R)-Lactaldehyde <=> Methylglyoxal. (R)-Lactaldehyde + NAD+ <=> Methylglyoxal + NADH + H+ (R02527, EC 1.1.1.79). Catalysed by glyoxylate/hydroxypyruvate reductase: UM146_12160.
(R)-S-Lactoylglutathione <=> Methylglyoxal. (R)-S-Lactoylglutathione <=> Glutathione + Methylglyoxal (R02530, EC 4.4.1.5). Catalysed by lactoylglutathione lyase: UM146_08895.
Mannitol <=> D-Mannitol 1-phosphate. Protein N(pi)-phospho-L-histidine + Mannitol <=> Protein histidine + D-Mannitol 1-phosphate (R02704, EC 2.7.1.197). Catalysed by mannitol PTS system EIIA component: cmtB (UM146_01850); mannitol PTS system EIICBA or EIICB component: UM146_01855, UM146_18140.
beta-D-Fructose 6-phosphate <=> alpha-D-Glucose 6-phosphate. alpha-D-Glucose 6-phosphate <=> beta-D-Fructose 6-phosphate (R02740, EC 5.3.1.9). Catalysed by glucose-6-phosphate isomerase: pgi.
2-Deoxy-D-ribose 1-phosphate <=> 2-Deoxy-D-ribose 5-phosphate (R02749, EC 5.4.2.7). Catalysed by phosphopentomutase: UM146_16955, UM146_22675.
2-Deoxy-D-ribose 5-phosphate <=> D-Glyceraldehyde 3-phosphate. 2-Deoxy-D-ribose 5-phosphate <=> D-Glyceraldehyde 3-phosphate + Acetaldehyde (R01066, EC 4.1.2.4). Catalysed by deoxyribose-phosphate aldolase: UM146_22665.
2-Deoxy-D-ribose 5-phosphate <=> Deoxyribose. 2-Deoxy-D-ribose 5-phosphate + ADP <=> Deoxyribose + ATP (R02750, EC 2.7.1.15). Catalysed by ribokinase: UM146_18950.
3-Oxoacyl-[acyl-carrier protein] <=> (3R)-3-Hydroxyacyl-[acyl-carrier protein]. (3R)-3-Hydroxyacyl-[acyl-carrier protein] + NADP+ <=> 3-Oxoacyl-[acyl-carrier protein] + NADPH + H+ (R02767, EC 1.1.1.100). Catalysed by 3-oxoacyl-[acyl-carrier protein] reductase: fabG.
(3R)-3-Hydroxyacyl-[acyl-carrier protein] <=> trans-2,3-Dehydroacyl-[acyl-carrier protein]. (3R)-3-Hydroxyacyl-[acyl-carrier protein] <=> trans-2,3-Dehydroacyl-[acyl-carrier protein] + H2O (R10208, EC 4.2.1.59). Catalysed by 3-hydroxyacyl-[acyl-carrier protein] dehydratase / trans-2-decenoyl-[acyl-carrier protein] isomerase: UM146_12805; 3-hydroxyacyl-[acyl-carrier-protein] dehydratase: fabZ.
UDP-N-acetylmuramoyl-L-alanine <=> UDP-N-acetylmuramoyl-L-alanyl-D-glutamate. ATP + UDP-N-acetylmuramoyl-L-alanine + D-Glutamate <=> ADP + Orthophosphate + UDP-N-acetylmuramoyl-L-alanyl-D-glutamate (R02783, EC 6.3.2.9). Catalysed by UDP-N-acetylmuramoylalanine--D-glutamate ligase: murD (UM146_23225).
UDP-N-acetylmuramoyl-L-alanyl-gamma-D-glutamyl-L-lysine <=> UDPMurNAc(oyl-L-Ala-D-gamma-Glu-L-Lys-D-Ala-D-Ala). ATP + UDP-N-acetylmuramoyl-L-alanyl-gamma-D-glutamyl-L-lysine + D-Alanyl-D-alanine <=> ADP + Orthophosphate + UDPMurNAc(oyl-L-Ala-D-gamma-Glu-L-Lys-D-Ala-D-Ala) (R04573, EC 6.3.2.10). Catalysed by UDP-N-acetylmuramoyl-tripeptide--D-alanyl-D-alanine ligase: murF.
UDPMurNAc(oyl-L-Ala-D-gamma-Glu-L-Lys-D-Ala-D-Ala) <=> MurAc(oyl-L-Ala-D-gamma-Glu-L-Lys-D-Ala-D-Ala)-diphospho-undecaprenol. UDPMurNAc(oyl-L-Ala-D-gamma-Glu-L-Lys-D-Ala-D-Ala) + di-trans,poly-cis-Undecaprenyl phosphate <=> UMP + MurAc(oyl-L-Ala-D-gamma-Glu-L-Lys-D-Ala-D-Ala)-diphospho-undecaprenol (R05629, EC 2.7.8.13). Catalysed by phospho-N-acetylmuramoyl-pentapeptide-transferase: mraY.
MurAc(oyl-L-Ala-D-gamma-Glu-L-Lys-D-Ala-D-Ala)-diphospho-undecaprenol <=> Undecaprenyl-diphospho-N-acetylmuramoyl-(N-acetylglucosamine)-L-alanyl-gamma-D-glutamyl-L-lysyl-D-alanyl-D-alanine. MurAc(oyl-L-Ala-D-gamma-Glu-L-Lys-D-Ala-D-Ala)-diphospho-undecaprenol + UDP-N-acetyl-alpha-D-glucosamine <=> Undecaprenyl-diphospho-N-acetylmuramoyl-(N-acetylglucosamine)-L-alanyl-gamma-D-glutamyl-L-lysyl-D-alanyl-D-alanine + UDP (R05662, EC 2.4.1.227). Catalysed by UDP-N-acetylglucosamine--N-acetylmuramyl-(pentapeptide) pyrophosphoryl-undecaprenol N-acetylglucosamine transferase: murG.
XTP <=> Xanthosine 5'-phosphate. XTP + H2O <=> Xanthosine 5'-phosphate + Diphosphate (R02720, EC 3.6.1.66). Catalysed by XTP/dITP diphosphohydrolase: UM146_01745.
L-Sorbose <=> Sorbose 1-phosphate. Protein N(pi)-phospho-L-histidine + L-Sorbose <=> Protein histidine + Sorbose 1-phosphate (R04076, EC 2.7.1.206). Catalysed by sorbose PTS system EIIA component: UM146_20210; sorbose PTS system EIIB component: UM146_20205; sorbose PTS system EIIC component: UM146_20200; sorbose PTS system EIID component: UM146_20195.
Pantetheine <=> Pantetheine 4'-phosphate. ATP + Pantetheine <=> ADP + Pantetheine 4'-phosphate (R02971, EC 2.7.1.33). Catalysed by type I pantothenate kinase: UM146_16615.
3-Mercaptolactate <=> Mercaptopyruvate. 3-Mercaptolactate + NAD+ <=> Mercaptopyruvate + NADH + H+ (R03104, EC 1.1.1.27). Catalysed by L-lactate dehydrogenase: UM146_20445.
UDP-N-acetylmuramoyl-L-alanine <=> UDP-N-acetylmuramate. ATP + UDP-N-acetylmuramate + L-Alanine <=> ADP + Orthophosphate + UDP-N-acetylmuramoyl-L-alanine (R03193, EC 6.3.2.8). Catalysed by UDP-N-acetylmuramate--alanine ligase: murC (UM146_23240).
O-Acetyl-L-homoserine <=> L-Cystathionine. O-Acetyl-L-homoserine + L-Cysteine <=> L-Cystathionine + Acetate (R03217, EC 2.5.1.48). Catalysed by cystathionine gamma-synthase: UM146_19935.
Pseudouridine <=> Pseudouridine 5'-phosphate. ATP + Pseudouridine <=> ADP + Pseudouridine 5'-phosphate (R03315, EC 2.7.1.83). Catalysed by pseudouridine kinase: UM146_05965.
(R)-3-(4-Hydroxyphenyl)lactate <=> 3-(4-Hydroxyphenyl)pyruvate. (R)-3-(4-Hydroxyphenyl)lactate + NAD+ <=> 3-(4-Hydroxyphenyl)pyruvate + NADH + H+ (R03337, EC 1.1.1.237). Catalysed by hydroxycarboxylate dehydrogenase B: UM146_13640.
(R)-3-(4-Hydroxyphenyl)lactate <=> 3-(4-Hydroxyphenyl)pyruvate. (R)-3-(4-Hydroxyphenyl)lactate + NADP+ <=> 3-(4-Hydroxyphenyl)pyruvate + NADPH + H+ (R03339, EC 1.1.1.237). Catalysed by hydroxycarboxylate dehydrogenase B: UM146_13640.
2',3'-Cyclic AMP <=> 3'-AMP. 2',3'-Cyclic AMP + H2O <=> 3'-AMP (R03537, EC 3.1.4.16). Catalysed by 2',3'-cyclic-nucleotide 2'-phosphodiesterase / 3'-nucleotidase: cpdB (UM146_21350).
3'-AMP <=> Adenosine. 3'-AMP + H2O <=> Adenosine + Orthophosphate (R01562, EC 3.1.3.6). Catalysed by 2',3'-cyclic-nucleotide 2'-phosphodiesterase / 3'-nucleotidase: cpdB; 5'/3'-nucleotidase: surE.
2',3'-Cyclic UMP <=> 3'-UMP. 2',3'-Cyclic UMP + H2O <=> 3'-UMP (R03538, EC 3.1.4.16). Catalysed by 2',3'-cyclic-nucleotide 2'-phosphodiesterase / 3'-nucleotidase: cpdB.
3'-UMP <=> Uridine. 3'-UMP + H2O <=> Uridine + Orthophosphate (R01877, EC 3.1.3.6). Catalysed by 2',3'-cyclic-nucleotide 2'-phosphodiesterase / 3'-nucleotidase: cpdB; 5'/3'-nucleotidase: surE.
Carbamate <=> Carbamoyl phosphate. ATP + Carbamate <=> ADP + Carbamoyl phosphate (R01395, EC 2.7.2.2, 6.3.5.5). Catalysed by carbamate kinase: UM146_02150, UM146_14755, UM146_15690, UM146_19350, UM146_21515; carbamoyl-phosphate synthase large subunit: carB; carbamoyl-phosphate synthase small subunit: UM146_22935.
D-Allose <=> D-Allose 6-phosphate. ATP + D-Allose <=> ADP + D-Allose 6-phosphate (R03576, EC 2.7.1.55). Catalysed by allose kinase: UM146_20650.
D-Allose 6-phosphate <=> D-Allulose 6-phosphate (R09030, EC 5.3.1.6). Catalysed by ribose 5-phosphate isomerase B: UM146_20685.
D-Allulose 6-phosphate <=> D-Fructose 6-phosphate (R09031, EC 5.1.3.-). Catalysed by D-allulose-6-phosphate 3-epimerase: UM146_20655.
L-Selenocysteine <=> L-Alanine + Hydrogen selenide. L-Selenocysteine + Reduced acceptor <=> Hydrogen selenide + L-Alanine + Acceptor (R03599, EC 4.4.1.16). Catalysed by cysteine desulfurase / selenocysteine lyase: UM146_08755.
Hydrogen selenide <=> Selenophosphoric acid. ATP + Hydrogen selenide + H2O <=> AMP + Selenophosphoric acid + Orthophosphate (R03595, EC 2.7.9.3). Catalysed by selenide, water dikinase: UM146_08325.
Selenophosphoric acid <=> L-Selenocysteinyl-tRNA(Sec). L-Seryl-tRNA(Sec) + Selenophosphoric acid <=> L-Selenocysteinyl-tRNA(Sec) + Orthophosphate (R08219, EC 2.9.1.1). Catalysed by L-seryl-tRNA(Ser) seleniumtransferase: UM146_18120.
Linoleate <=> Phosphatidylcholine. Phosphatidylcholine + H2O <=> 1-Acyl-sn-glycero-3-phosphocholine + Linoleate (R07064, EC 3.1.1.4). Catalysed by phospholipase A1/A2: UM146_19240.
Glutaminyl-tRNA <=> L-Glutamine. ATP + L-Glutamine + tRNA(Gln) <=> AMP + Diphosphate + Glutaminyl-tRNA (R03652, EC 6.1.1.18). Catalysed by glutaminyl-tRNA synthetase: UM146_14155.
Phylloquinone <=> Phylloquinol. Phylloquinone + NADH + H+ <=> Phylloquinol + NAD+ (R03816, EC 1.6.5.2). Catalysed by NAD(P)H dehydrogenase (quinone): UM146_02855, UM146_12595; NAD(P)H dehydrogenase (quinone): UM146_21340.
2',3'-Cyclic CMP <=> 3'-CMP. 2',3'-Cyclic CMP + H2O <=> 3'-CMP (R03929, EC 3.1.4.16). Catalysed by 2',3'-cyclic-nucleotide 2'-phosphodiesterase / 3'-nucleotidase: cpdB.
3'-CMP <=> Cytidine. 3'-CMP + H2O <=> Cytidine + Orthophosphate (R02370, EC 3.1.3.6). Catalysed by 2',3'-cyclic-nucleotide 2'-phosphodiesterase / 3'-nucleotidase: cpdB; 5'/3'-nucleotidase: surE.
3-Hydroxyisovaleryl-CoA <=> 3-Methylcrotonyl-CoA. 3-Hydroxyisovaleryl-CoA <=> 3-Methylcrotonyl-CoA + H2O (R04137, EC 4.2.1.17). Catalysed by 3-hydroxyacyl-CoA dehydrogenase / enoyl-CoA hydratase / 3-hydroxybutyryl-CoA epimerase: fadJ; 3-hydroxyacyl-CoA dehydrogenase / enoyl-CoA hydratase / 3-hydroxybutyryl-CoA epimerase / enoyl-CoA isomerase: fadB.
alpha-D-Galactosyl-(1->4)-beta-D-galactosyl-(1->4)-beta-D-glucosyl-(1<->1)-ceramide <=> Lactosylceramide. alpha-D-Galactosyl-(1->4)-beta-D-galactosyl-(1->4)-beta-D-glucosyl-(1<->1)-ceramide + H2O <=> D-Galactose + Lactosylceramide (R03618, EC 3.2.1.22). Catalysed by alpha-galactosidase: UM146_20835.
(2S,3S)-3-Hydroxy-2-methylbutanoyl-CoA <=> 2-Methylacetoacetyl-CoA. (2S,3S)-3-Hydroxy-2-methylbutanoyl-CoA + NAD+ <=> 2-Methylacetoacetyl-CoA + NADH + H+ (R04203, EC 1.1.1.35). Catalysed by 3-hydroxyacyl-CoA dehydrogenase / enoyl-CoA hydratase / 3-hydroxybutyryl-CoA epimerase: fadJ; 3-hydroxyacyl-CoA dehydrogenase / enoyl-CoA hydratase / 3-hydroxybutyryl-CoA epimerase / enoyl-CoA isomerase: fadB.
(2S,3S)-3-Hydroxy-2-methylbutanoyl-CoA <=> 2-Methylbut-2-enoyl-CoA. (2S,3S)-3-Hydroxy-2-methylbutanoyl-CoA <=> 2-Methylbut-2-enoyl-CoA + H2O (R04204, EC 4.2.1.17). Catalysed by 3-hydroxyacyl-CoA dehydrogenase / enoyl-CoA hydratase / 3-hydroxybutyryl-CoA epimerase: fadJ; 3-hydroxyacyl-CoA dehydrogenase / enoyl-CoA hydratase / 3-hydroxybutyryl-CoA epimerase / enoyl-CoA isomerase: fadB.
L-Selenocysteine <=> L-Selenocystathionine. O-Phosphorylhomoserine + L-Selenocysteine <=> L-Selenocystathionine + Orthophosphate (R04944, EC 2.5.1.48). Catalysed by cystathionine gamma-synthase: UM146_19935.
L-Selenocystathionine <=> Selenohomocysteine. L-Selenocystathionine + H2O <=> Selenohomocysteine + Ammonia + Pyruvate (R04941, EC 4.4.1.13). Catalysed by cysteine-S-conjugate beta-lyase: UM146_01330; cysteine-S-conjugate beta-lyase: UM146_09045, UM146_12420, UM146_22105.
Selenohomocysteine <=> L-Selenomethionine. Selenohomocysteine + 5-Methyltetrahydropteroyltri-L-glutamate <=> L-Selenomethionine + Tetrahydropteroyltri-L-glutamate (R09365, EC 2.1.1.13, 2.1.1.14). Catalysed by 5-methyltetrahydrofolate--homocysteine methyltransferase: metH; 5-methyltetrahydropteroyltriglutamate--homocysteine methyltransferase: UM146_19280.
L-Selenomethionine <=> Selenomethionyl-tRNA(Met). ATP + L-Selenomethionine + tRNA(Met) <=> AMP + Diphosphate + Selenomethionyl-tRNA(Met) (R04773, EC 6.1.1.10). Catalysed by methionyl-tRNA synthetase: metG (UM146_06220).
L-Selenocysteine <=> L-Selenocystathionine. O-Succinyl-L-homoserine + L-Selenocysteine <=> L-Selenocystathionine + Succinate (R04946, EC 2.5.1.48). Catalysed by cystathionine gamma-synthase: UM146_19935.
D-Urobilinogen <=> Bilirubin beta-diglucuronide. Bilirubin beta-diglucuronide + 2 H2O + 3 Reduced acceptor <=> D-Urobilinogen + 2 D-Glucuronate + 3 Acceptor (R04979, EC 3.2.1.31). Catalysed by beta-glucuronidase: UM146_09070.
2',3'-Cyclic GMP <=> Guanosine 3'-phosphate. 2',3'-Cyclic GMP + H2O <=> Guanosine 3'-phosphate (R05135, EC 3.1.4.16). Catalysed by 2',3'-cyclic-nucleotide 2'-phosphodiesterase / 3'-nucleotidase: cpdB.
Guanosine 3'-phosphate <=> Guanosine. Guanosine 3'-phosphate + H2O <=> Guanosine + Orthophosphate (R02148, EC 3.1.3.6). Catalysed by 2',3'-cyclic-nucleotide 2'-phosphodiesterase / 3'-nucleotidase: cpdB; 5'/3'-nucleotidase: surE.
trans-3-Chloroallyl aldehyde <=> trans-3-Chloro-2-propene-1-ol. trans-3-Chloro-2-propene-1-ol + NAD+ <=> trans-3-Chloroallyl aldehyde + NADH + H+ (R05233, EC 1.1.1.1). Catalysed by S-(hydroxymethyl)glutathione dehydrogenase / alcohol dehydrogenase: UM146_15565; acetaldehyde dehydrogenase / alcohol dehydrogenase: UM146_10870; alcohol dehydrogenase, propanol-preferring: UM146_09640; alcohol dehydrogenase: UM146_18110.
cis-3-Chloroallyl aldehyde <=> cis-3-Chloro-2-propene-1-ol. cis-3-Chloro-2-propene-1-ol + NAD+ <=> cis-3-Chloroallyl aldehyde + NADH + H+ (R05234, EC 1.1.1.1). Catalysed by S-(hydroxymethyl)glutathione dehydrogenase / alcohol dehydrogenase: UM146_15565; acetaldehyde dehydrogenase / alcohol dehydrogenase: UM146_10870; alcohol dehydrogenase, propanol-preferring: UM146_09640; alcohol dehydrogenase: UM146_18110.
cis-2-Chloro-4-carboxymethylenebut-2-en-1,4-olide <=> 2-Chloromaleylacetate. cis-2-Chloro-4-carboxymethylenebut-2-en-1,4-olide + H2O <=> 2-Chloromaleylacetate (R05511, EC 3.1.1.45). Catalysed by carboxymethylenebutenolidase: UM146_01360, UM146_19380.
Biuret <=> Urea-1-carboxylate. Biuret + H2O <=> Urea-1-carboxylate + Ammonia (R05563, EC 3.5.1.84). Catalysed by biuret amidohydrolase: UM146_19370.
D-Galactarate <=> 5-Dehydro-4-deoxy-D-glucarate. D-Galactarate <=> 5-Dehydro-4-deoxy-D-glucarate + H2O (R05608, EC 4.2.1.42). Catalysed by galactarate dehydratase: UM146_00710.
Reduced riboflavin <=> Riboflavin. Reduced riboflavin + NADP+ <=> Riboflavin + NADPH + H+ (R05707, EC 1.5.1.41). Catalysed by NAD(P)H-flavin reductase: fre.
D-Sorbitol <=> Sorbitol 6-phosphate. Protein N(pi)-phospho-L-histidine + D-Sorbitol <=> Protein histidine + Sorbitol 6-phosphate (R05820, EC 2.7.1.198). Catalysed by glucitol/sorbitol PTS system EIIA component: UM146_03070; glucitol/sorbitol PTS system EIIB component: UM146_03075; glucitol/sorbitol PTS system EIIC component: UM146_03080.
Sorbitol 6-phosphate <=> Sorbose 1-phosphate. Sorbitol 6-phosphate + NADP+ <=> Sorbose 1-phosphate + NADPH + H+ (R03234, EC 1.1.1.-). Catalysed by L-sorbose 1-phosphate reductase: UM146_01860, UM146_20190.
Sorbitol 6-phosphate <=> D-Fructose 6-phosphate. Sorbitol 6-phosphate + NAD+ <=> D-Fructose 6-phosphate + NADH + H+ (R07133, EC 1.1.1.140). Catalysed by sorbitol-6-phosphate 2-dehydrogenase: UM146_03065, UM146_20215.
L-Allothreonine <=> Glycine. L-Allothreonine <=> Glycine + Acetaldehyde (R06171, EC 4.1.2.48). Catalysed by threonine aldolase: UM146_13300.
Quinate <=> 3-Dehydroquinate. Quinate + NADP+ <=> 3-Dehydroquinate + NADPH + H+ (R06846, EC 1.1.1.282). Catalysed by quinate/shikimate dehydrogenase: UM146_08690.
1-(1-Alkenyl)-sn-glycero-3-phosphoethanolamine <=> O-1-Alk-1-enyl-2-acyl-sn-glycero-3-phosphoethanolamine. O-1-Alk-1-enyl-2-acyl-sn-glycero-3-phosphoethanolamine + H2O <=> 1-(1-Alkenyl)-sn-glycero-3-phosphoethanolamine + Carboxylate (R07379, EC 3.1.1.4). Catalysed by phospholipase A1/A2: UM146_19240.
(R)-Lipoate <=> Lipoyl-AMP. ATP + (R)-Lipoate <=> Diphosphate + Lipoyl-AMP (R07770, EC 6.3.1.20). Catalysed by lipoate---protein ligase: lplA.
4-Fluoromuconolactone <=> 2-Maleylacetate. 4-Fluoromuconolactone + H2O <=> 2-Maleylacetate + Hydrofluoric acid (R08121, EC 3.1.1.45). Catalysed by carboxymethylenebutenolidase: UM146_01360, UM146_19380.
N-Acetyl-D-galactosamine <=> N-Acetyl-D-galactosamine 6-phosphate. N-Acetyl-D-galactosamine + Protein N(pi)-phospho-L-histidine <=> N-Acetyl-D-galactosamine 6-phosphate + Protein histidine (R08366, EC 2.7.1.-). Catalysed by N-acetylgalactosamine PTS system EIIA component: UM146_00680; N-acetylgalactosamine PTS system EIIB component: UM146_00695; N-acetylgalactosamine PTS system EIIC component: UM146_00690; N-acetylgalactosamine PTS system EIID component: UM146_00685.
N-Acetyl-D-galactosamine 6-phosphate <=> D-Galactosamine 6-phosphate. N-Acetyl-D-galactosamine 6-phosphate + H2O <=> D-Galactosamine 6-phosphate + Acetate (R05168, EC 3.5.1.-). Catalysed by N-acetylgalactosamine-6-phosphate deacetylase: UM146_00675.
D-Galactosamine <=> D-Galactosamine 6-phosphate. D-Galactosamine + Protein N(pi)-phospho-L-histidine <=> D-Galactosamine 6-phosphate + Protein histidine (R08367, EC 2.7.1.-). Catalysed by N-acetylgalactosamine PTS system EIIA component: UM146_00680; galactosamine PTS system EIIB component: UM146_00660; galactosamine PTS system EIIC component: UM146_00655; galactosamine PTS system EIID component: UM146_00650.
Reduced riboflavin <=> Riboflavin. Reduced riboflavin + NAD+ <=> Riboflavin + NADH + H+ (R09750, EC 1.5.1.41). Catalysed by NAD(P)H-flavin reductase: fre.
Linamarin <=> Acetone cyanohydrin. Linamarin + H2O <=> Acetone cyanohydrin + beta-D-Glucose (R10040, EC 3.2.1.21). Catalysed by beta-glucosidase: UM146_06125.
Biotin sulfoxide <=> Biotin. Biotin sulfoxide + NADPH + H+ <=> Biotin + NADP+ + H2O (R10127, EC 1.-.-.-). Catalysed by biotin/methionine sulfoxide reductase: UM146_17925.
Propane-1,2-diol <=> Hydroxyacetone. Propane-1,2-diol + NAD+ <=> Hydroxyacetone + NADH + H+ (R10717, EC 1.1.1.6). Catalysed by glycerol dehydrogenase: gldA.
L-Allothreonine <=> L-2-Amino-3-oxobutanoic acid. L-Allothreonine + NADP+ <=> L-2-Amino-3-oxobutanoic acid + NADPH + H+ (R10851, EC 1.1.1.381). Catalysed by 3-hydroxy acid dehydrogenase / malonic semialdehyde reductase: UM146_09295.
(S)-2-Aminobutanoate <=> 2-Oxobutanoate. (S)-2-Aminobutanoate + 2-Oxoglutarate <=> 2-Oxobutanoate + L-Glutamate (R10991, EC 2.6.1.42). Catalysed by branched-chain amino acid aminotransferase: UM146_18995.
(S)-2-Aminobutanoate <=> gamma-L-Glutamyl-L-2-aminobutyrate. ATP + L-Glutamate + (S)-2-Aminobutanoate <=> ADP + Orthophosphate + gamma-L-Glutamyl-L-2-aminobutyrate (R10993, EC 6.3.2.2). Catalysed by glutamate---cysteine ligase: UM146_03135.
gamma-L-Glutamyl-L-2-aminobutyrate <=> Ophthalmate. ATP + gamma-L-Glutamyl-L-2-aminobutyrate + Glycine <=> ADP + Orthophosphate + Ophthalmate (R10994, EC 6.3.2.3). Catalysed by glutathione synthase: UM146_01780.
(R)-Lipoate <=> Enzyme N6-(lipoyl)lysine. ATP + (R)-Lipoate + [Lipoyl-carrier protein]-L-lysine <=> Protein N6-(lipoyl)lysine + AMP + Diphosphate (R11143, EC 6.3.1.20). Catalysed by lipoate---protein ligase: lplA.
H. pylori KDO2-lipid IVA <=> Stearoyl-KDO2-lipid IVA. Octadecanoyl-[acyl-carrier protein] + H. pylori KDO2-lipid IVA <=> Stearoyl-KDO2-lipid IVA + Acyl-carrier protein (R12193, EC 2.3.1.-). Catalysed by Kdo2-lipid IVA lauroyltransferase/acyltransferase: UM146_12060.
Acyl-[acyl-carrier protein] <=> Acyl phosphate. Acyl-[acyl-carrier protein] + Orthophosphate <=> Acyl phosphate + Acyl-carrier protein (R12240, EC 2.3.1.274). Catalysed by phosphate acyltransferase: UM146_11875.
(R)-Lipoate <=> Lipoylprotein. ATP + (R)-Lipoate + Glycine cleavage system H <=> Lipoylprotein + AMP + Diphosphate (R12433, EC 6.3.1.20). Catalysed by lipoate---protein ligase: lplA.
Dihydrolipoate <=> Dihydrolipoyl-AMP. ATP + Dihydrolipoate <=> Dihydrolipoyl-AMP + Diphosphate (R12434). Catalysed by lipoate---protein ligase: lplA.
Daidzin <=> Daidzein. Daidzin + H2O <=> Daidzein + beta-D-Glucose (R13051, EC 3.2.1.21). Catalysed by beta-glucosidase: UM146_06125.
Acyl-[acyl-carrier protein] + Malonyl-[acyl-carrier protein] <=> 3-Oxoacyl-[acyl-carrier protein] + CO2 + Acyl-carrier protein (R02768, EC 2.3.1.179, 2.3.1.41). Catalysed by 3-oxoacyl-[acyl-carrier-protein] synthase I: UM146_05195; 3-oxoacyl-[acyl-carrier-protein] synthase II: UM146_11850.

Other genes on the map
UM146_13955: cyd operon protein YbgT [K00424; EC 7.1.1.7]
UM146_18880: F0F1 ATP synthase subunit A [K02108]
UM146_18870: F0F1 ATP synthase subunit B [K02109]
UM146_18875: F0F1 ATP synthase subunit C [K02110]
UM146_18860: F0F1 ATP synthase subunit alpha [K02111; EC 7.1.2.2, 7.2.2.1]
UM146_18850: F0F1 ATP synthase subunit beta [K02112; EC 7.1.2.2, 7.2.2.1]
UM146_18865: F0F1 ATP synthase subunit delta [K02113]
atpC (UM146_18845): F0F1 ATP synthase subunit epsilon [K02114]
UM146_18855: F0F1 ATP synthase subunit gamma [K02115]
UM146_15210: cytochrome o ubiquinol oxidase subunit III [K02299]
UM146_15215: cytochrome o ubiquinol oxidase subunit IV [K02300]
UM146_02545: L-fucose mutarotase [K02431; EC 5.1.3.29]
nagB (UM146_14215): glucosamine-6-phosphate deaminase [K02564; EC 3.5.99.6]
UM146_18265: ADP-heptose:LPS heptosyl transferase I [K02841; EC 2.4.99.23]
UM146_18260: ADP-heptose:LPS heptosyltransferase II [K02843; EC 2.4.99.24]
UM146_18310: glucosyltransferase I RfaG [K02844; EC 2.4.1.-]
UM146_18270: lipid A-core:surface polymer ligase WaaL [K02847; EC 2.4.99.26]
UM146_18305: kinase that phosphorylates core heptose of lipopolysaccharide [K02848; EC 2.7.1.235]
UM146_18315: lipopolysaccharide core biosynthesis protein [K02849; EC 2.4.99.25]
UM146_18290: lipopolysaccharide core biosynthesis protein [K02850; EC 2.7.1.-]
UM146_18300: UDP-glucose:(Glucosyl) LPS alpha1, 3-glucosyltransferase [K03275; EC 2.4.1.-]
UM146_18295: lipopolysaccharide 1,2-glucosyltransferase [K03276; EC 2.4.1.-]
UM146_12630: trimethylamine N-oxide (TMAO) reductase I, cytochrome c-type subunit [K03532]
torD (UM146_12620): chaperone protein TorD [K03533]
UM146_23205: transpeptidase involved in septal peptidoglycan synthesis (penicillin-binding protein 3) [K03587; EC 3.4.16.4]
mtgA (UM146_00340): monofunctional biosynthetic peptidoglycan transglycosylase [K03814; EC 2.4.99.28]
UM146_11780: respiratory NADH dehydrogenase 2/cupric reductase [K03885; EC 1.6.5.9]
mrcB (UM146_23555): penicillin-binding protein 1b [K05365; EC 2.4.99.28, 3.4.16.4]
mrcA (UM146_17035): peptidoglycan synthetase [K05366; EC 2.4.99.28, 3.4.16.4]
UM146_14340: penicillin-binding protein 2 [K05515; EC 3.4.16.4]
dacD (UM146_06740): D-alanyl-D-alanine carboxypeptidase [K07258; EC 3.4.16.4]
UM146_13455: D-alanyl-D-alanine carboxypeptidase fraction C [K07258; EC 3.4.16.4]
UM146_14355: D-alanyl-D-alanine carboxypeptidase fraction A [K07258; EC 3.4.16.4]
UM146_00470: D-alanyl-D-alanine carboxypeptidase/endopeptidase [K07259; EC 3.4.16.4, 3.4.21.-]
UM146_07790: TMAO reductase III (TorYZ), cytochrome c-type subunit [K07821]
UM146_12680: membrane protein [K22501; EC 7.1.1.7]
UM146_00585: hypothetical protein [K24843]

Modules complete in this genome
Valine/isoleucine biosynthesis, pyruvate => valine / 2-oxobutanoate => isoleucine (M00019)
Serine biosynthesis, glycerate-3P => serine (M00020)
Cysteine biosynthesis, serine => cysteine (M00021)
Shikimate pathway, phosphoenolpyruvate + erythrose-4P => chorismate (M00022)
Tryptophan biosynthesis, chorismate => tryptophan (M00023)
Phenylalanine biosynthesis, chorismate => phenylpyruvate => phenylalanine (M00024)
Tyrosine biosynthesis, chorismate => HPP => tyrosine (M00025)
GABA (gamma-Aminobutyrate) shunt (M00027)
Riboflavin biosynthesis, plants and bacteria, GTP => riboflavin/FMN/FAD (M00125)
Tetrahydrofolate biosynthesis, GTP => THF (M00126)
Fumarate reductase, prokaryotes (M00150)
C10-C20 isoprenoid biosynthesis, bacteria (M00364)
Histidine biosynthesis, PRPP => histidine (M00026)
Ornithine biosynthesis, glutamate => ornithine (M00028)
Thiamine biosynthesis, prokaryotes, AIR (+ DXP/tyrosine) => TMP/TPP (M00127)
De novo purine biosynthesis, PRPP + glutamine => IMP (M00048)
Adenine ribonucleotide biosynthesis, IMP => ADP,ATP (M00049)
Guanine ribonucleotide biosynthesis, IMP => GDP,GTP (M00050)
De novo pyrimidine biosynthesis, glutamine (+ PRPP) => UMP (M00051)
Pyrimidine ribonucleotide biosynthesis, UMP => UDP/UTP,CDP/CTP (M00052)
Deoxyribonucleotide biosynthesis, ADP/GDP/CDP/UDP => dATP/dGTP/dCTP/dUTP (M00053)
beta-Oxidation, acyl-CoA synthesis (M00086)
Polyamine biosynthesis, arginine => agmatine => putrescine => spermidine (M00133)
KDO2-lipid A biosynthesis, Raetz pathway, LpxL-LpxM type (M00060)
Glucuronate degradation, glucuronate => pyruvate + glyceraldehyde-3P (M00061)
CMP-KDO biosynthesis, ribulose-5P => CMP-KDO (M00063)
ADP-LDmanHep biosynthesis, sedoheptulose-7P => ADP-LDmanHep (M00064)
Cytochrome bd ubiquinol oxidase (M00153)
NADH:quinone oxidoreductase, prokaryotes (M00144)
Succinate dehydrogenase, prokaryotes (M00149)
Citrate cycle, first carbon oxidation, oxaloacetate => 2-oxoglutarate (M00010)
Citrate cycle, second carbon oxidation, 2-oxoglutarate => oxaloacetate (M00011)
Glyoxylate cycle (M00012)
Glycolysis, core module involving three-carbon compounds (M00002)
Gluconeogenesis, oxaloacetate => fructose-6P (M00003)
Pentose phosphate pathway (Pentose phosphate cycle) (M00004)
PRPP biosynthesis, ribose-5P => PRPP (M00005)
Pentose phosphate pathway, oxidative phase, glucose-6P => ribulose-5P (M00006)
Glycolysis (Embden-Meyerhof pathway), glucose => pyruvate (M00001)
NAD biosynthesis, aspartate => quinolinate => NAD (M00115)
Menaquinone biosynthesis, chorismate (+ polyprenyl-PP) => menaquinol (M00116)
Ubiquinone biosynthesis, prokaryotes, chorismate (+ polyprenyl-PP) => ubiquinol (M00117)
Glutathione biosynthesis, glutamate => glutathione (M00118)
Pantothenate biosynthesis, valine/L-aspartate => pantothenate (M00119)
Pentose phosphate pathway, non-oxidative phase, fructose-6P => ribose-5P (M00007)
Entner-Doudoroff pathway, glucose-6P => glyceraldehyde-3P + pyruvate (M00008)
Citrate cycle (TCA cycle, Krebs cycle) (M00009)
Proline biosynthesis, glutamate => proline (M00015)
Lysine biosynthesis, succinyl-DAP pathway, aspartate => lysine (M00016)
Methionine biosynthesis, aspartate => homoserine => methionine (M00017)
Threonine biosynthesis, aspartate => homoserine => threonine (M00018)
Coenzyme A biosynthesis, pantothenate => CoA (M00120)
Heme biosynthesis, plants and bacteria, glutamate => heme (M00121)
Biotin biosynthesis, pimeloyl-ACP/CoA => biotin (M00123)
Pyridoxal phosphate biosynthesis, erythrose-4P => pyridoxal-P (M00124)
C5 isoprenoid biosynthesis, non-mevalonate pathway (M00096)
Assimilatory sulfate reduction, sulfate => H2S (M00176)
UDP-Glc biosynthesis, Glc => UDP-Glc (M00549)
Ascorbate degradation, ascorbate => D-xylulose-5P (M00550)
Galactonate degradation, De Ley-Doudoroff pathway, galactonate => glycerate-3P (M00552)
Betaine biosynthesis, choline => betaine (M00555)
Glycine cleavage system (M00621)
Galactose degradation, Leloir pathway, galactose => alpha-D-glucose-1P (M00632)
Und-P-alpha-L-Ara4N biosynthesis, UDP-Glc => UDP-L-Ara4FN => Und-P-alpha-L-Ara4N (M00761)
Cytochrome o ubiquinol oxidase (M00417)
UDP-Gal biosynthesis, Gal => UDP-Gal (M00554)
Dissimilatory nitrate reduction, nitrate => ammonia (M00530)
Isoleucine biosynthesis, threonine => 2-oxobutanoate => isoleucine (M00570)
Pimeloyl-ACP biosynthesis, BioC-BioH pathway, malonyl-ACP => pimeloyl-ACP (M00572)
Galacturonate degradation, bacteria, galacturonate => pyruvate + glyceraldehyde-3P (M00631)
F-type ATPase, prokaryotes and chloroplasts (M00157)
Phosphate acetyltransferase-acetate kinase pathway, acetyl-CoA => acetate (M00579)
Leucine biosynthesis, 2-oxoisovalerate => 2-oxoisocaproate (M00432)
Fatty acid biosynthesis, initiation (M00082)
Fatty acid biosynthesis, elongation (M00083)
CAM (Crassulacean acid metabolism), dark (M00168)
Pyruvate oxidation, pyruvate => acetyl-CoA (M00307)
beta-Oxidation (M00087)
Phosphatidylethanolamine (PE) biosynthesis, PA => PS => PE (M00093)
Arginine biosynthesis, ornithine => arginine (M00844)
Siroheme biosynthesis, glutamyl-tRNA => siroheme (M00846)
Glycogen degradation, glycogen => glucose-6P (M00855)
dTDP-L-Rha biosynthesis, Glc-1P => dTDP-L-Rha (M00793)
Glycogen biosynthesis, glucose-1P => glycogen/starch (M00854)
Arginine succinyltransferase pathway, arginine => glutamate (M00879)
Lipoic acid biosynthesis, plants and bacteria, octanoyl-ACP => dihydrolipoyl-E2/H (M00881)
Molybdenum cofactor biosynthesis, GTP => molybdenum cofactor (M00880)
Pyrimidine deoxyribonucleotide biosynthesis, UDP => dTTP (M00938)
Pyrimidine degradation, uracil => 3-hydroxypropanoate (M00939)
Proline degradation, proline => glutamate (M00970)
Lysine degradation, bacteria, L-lysine => succinate (M00956)
Guanine ribonucleotide degradation, GMP => Urate (M00959)
UDP-GlcNAc biosynthesis, prokaryotes, Fru-6P => UDP-GlcNAc (M00909)
Adenine ribonucleotide degradation, AMP => Urate (M00958)
Thiamine salvage pathway, HMP/HET => TMP (M00899)
Ubiquinone biosynthesis, O2-independent, prokaryotes, chorismate (+ polyprenyl-PP) => ubiquinol (M00989)
UDP-MurNAc biosynthesis, Fru-6P => UDP-MurNAc (M00995)
GDP-L-Fuc biosynthesis, GDP-Man => GDP-L-Fuc (M01016)
PreQ1 biosynthesis, GTP => 7-Aminomethyl-7-deazaguanine (M00988)
UDP-ManNAcA biosynthesis, UDP-GlcNAc => UDP-ManNAcA (M01014)
dTDP-D-Fuc4NAc biosynthesis, Glc-1P => dTDP-D-Fuc4NAc (M01025)
Methylcitrate cycle (M00982)
GDP-Man biosynthesis, Fru-6P => GDP-Man (M01000)

Related pathways
Glycolysis / Gluconeogenesis; Citrate cycle (TCA cycle); Pentose phosphate pathway; Pentose and glucuronate interconversions; Fructose and mannose metabolism; Galactose metabolism; Ascorbate and aldarate metabolism; Fatty acid biosynthesis; Fatty acid degradation; Secondary bile acid biosynthesis; Ubiquinone and other terpenoid-quinone biosynthesis; Oxidative phosphorylation; Arginine biosynthesis; Purine metabolism; Pyrimidine metabolism; Alanine, aspartate and glutamate metabolism; Glycine, serine and threonine metabolism; Monobactam biosynthesis; Cysteine and methionine metabolism; Valine, leucine and isoleucine degradation; Valine, leucine and isoleucine biosynthesis; Lysine biosynthesis; Lysine degradation; Arginine and proline metabolism; Carbapenem biosynthesis; Histidine metabolism; Tyrosine metabolism; Phenylalanine metabolism; Chlorocyclohexane and chlorobenzene degradation; Benzoate degradation; Fluorobenzoate degradation; Tryptophan metabolism; Phenylalanine, tyrosine and tryptophan biosynthesis; Novobiocin biosynthesis; beta-Alanine metabolism; Taurine and hypotaurine metabolism; Phosphonate and phosphinate metabolism; Selenocompound metabolism; Cyanoamino acid metabolism; D-Amino acid metabolism; Glutathione metabolism; Starch and sucrose metabolism; Other glycan degradation; Amino sugar and nucleotide sugar metabolism; Streptomycin biosynthesis; Polyketide sugar unit biosynthesis; Acarbose and validamycin biosynthesis; Lipopolysaccharide biosynthesis; O-Antigen nucleotide sugar biosynthesis; O-Antigen repeat unit biosynthesis; Exopolysaccharide biosynthesis; Peptidoglycan biosynthesis; Teichoic acid biosynthesis; Glycerolipid metabolism; Inositol phosphate metabolism; Glycerophospholipid metabolism; Ether lipid metabolism; alpha-Linolenic acid metabolism; Sphingolipid metabolism; Pyruvate metabolism; Toluene degradation; Chloroalkane and chloroalkene degradation; Naphthalene degradation; Aminobenzoate degradation; Glyoxylate and dicarboxylate metabolism; Nitrotoluene degradation; Propanoate metabolism; Butanoate metabolism; C5-Branched dibasic acid metabolism; One carbon pool by folate; Methane metabolism; Thiamine metabolism; Riboflavin metabolism; Vitamin B6 metabolism; Nicotinate and nicotinamide metabolism; Pantothenate and CoA biosynthesis; Biotin metabolism; Lipoic acid metabolism; Folate biosynthesis; Porphyrin metabolism; Terpenoid backbone biosynthesis; Pinene, camphor and geraniol degradation; Nitrogen metabolism; Sulfur metabolism; Caprolactam degradation; Degradation of flavonoids; Biosynthesis of various plant secondary metabolites; Biosynthesis of unsaturated fatty acids; Biosynthesis of siderophore group nonribosomal peptides
